Fatty acid synthesis in Streptococcus mutans SM1
Subsystem of AGORA2 Streptococcus mutans SM1, a genome-scale metabolic model of Streptococcus mutans SM1, version 2.01. It holds 105 reactions and 6 genes.

reaction | equation | compartment | EC | gene rule | PMID
10-methyl-undecanoyl-ACPmalonyl-[acyl-carrier-protein] C-acyltransferase (decarboxylating) | 10-methyl-undecanoyl-ACP + proton + Malonyl-[acyl-carrier protein] → 12-methyl-3-oxo-tridecanoyl-ACP + acyl carrier protein + Carbon dioxide | cytosol | 2.3.1.41 | SMU98_RS03910 and SMU98_RS03885 | -
12-methyl-3-oxo-tridecanoyl-ACPNADP+ oxidoreductase | 12-methyl-3-oxo-tridecanoyl-ACP + proton + Nicotinamide adenine dinucleotide phosphate - reduced ⇌ 12-methyl-3-hydroxy-tridecanoyl-ACP + Nicotinamide adenine dinucleotide phosphate | cytosol | 1.1.1.100 | SMU98_RS03905 | -
12-methyl-tridecanoyl-ACPmalonyl-[acyl-carrier-protein] C-acyltransferase (decarboxylating) | 12-methyl-tridecanoyl-ACP + proton + Malonyl-[acyl-carrier protein] → 14-methyl-3-oxo-pentadecanoyl-ACP + acyl carrier protein + Carbon dioxide | cytosol | 2.3.1.41 | SMU98_RS03910 and SMU98_RS03885 | -
14-methyl-3-oxo-pentadecanoyl-ACPNADP+ oxidoreductase | 14-methyl-3-oxo-pentadecanoyl-ACP + proton + Nicotinamide adenine dinucleotide phosphate - reduced ⇌ 14-methyl-3-hydroxy-pentadecanoyl-ACP + Nicotinamide adenine dinucleotide phosphate | cytosol | 1.1.1.100 | SMU98_RS03905 | -
2-methylpropionyl-ACPmalonyl-[acyl-carrier-protein] C-acyltransferase (decarboxylating) | 2-methylpropionyl-ACP,isobutyryl-ACP + proton + Malonyl-[acyl-carrier protein] → 4-methyl-3-oxo-pentanoyl-ACP + acyl carrier protein + Carbon dioxide | cytosol | 2.3.1.41 | SMU98_RS03885 and SMU98_RS03910 | -
4-methyl-3-oxo-pentanoyl-ACPNADP+ oxidoreductase | 4-methyl-3-oxo-pentanoyl-ACP + proton + Nicotinamide adenine dinucleotide phosphate - reduced ⇌ 4-methyl-3-hydroxy-pentanoyl-ACP + Nicotinamide adenine dinucleotide phosphate | cytosol | 1.1.1.100 | SMU98_RS03905 | -
3-methylbutanoyl-ACPmalonyl-[acyl-carrier-protein] C-acyltransferase (decarboxylating) | 3-methylbutanoyl-ACP,isovaleryl-ACP + proton + Malonyl-[acyl-carrier protein] → 5-methyl-3-oxo-hexanoyl-ACP + acyl carrier protein + Carbon dioxide | cytosol | 2.3.1.41 | SMU98_RS03910 and SMU98_RS03885 | -
5-methyl-3-oxo-hexanoyl-ACPNADP+ oxidoreductase | 5-methyl-3-oxo-hexanoyl-ACP + proton + Nicotinamide adenine dinucleotide phosphate - reduced ⇌ 5-methyl-3-hydroxy-hexanoyl-ACP + Nicotinamide adenine dinucleotide phosphate | cytosol | 1.1.1.100 | SMU98_RS03905 | -
5-methyl-3-hydroxy-hexanoyl-ACP hydro-lyase | 5-methyl-3-hydroxy-hexanoyl-ACP → 5-methyl-trans-hex-2-enoyl-ACP + Water | cytosol | 4.2.1.59 | - | -
5-methyl-trans-hex-2-enoyl-ACPNAD+ oxidoreductase (A-specific) | 5-methyl-trans-hex-2-enoyl-ACP + proton + Nicotinamide adenine dinucleotide - reduced → 5-methyl-hexanoyl-ACP + Nicotinamide adenine dinucleotide | cytosol | 1.3.1.9 | - | -
5-methyl-hexanoyl-ACPmalonyl-[acyl-carrier-protein] C-acyltransferase (decarboxylating) | 5-methyl-hexanoyl-ACP + proton + Malonyl-[acyl-carrier protein] → 7-methyl-3-oxo-octanoyl-ACP + acyl carrier protein + Carbon dioxide | cytosol | 2.3.1.41 | SMU98_RS03910 and SMU98_RS03885 | -
7-methyl-3-oxo-octanoyl-ACPNADP+ oxidoreductase | 7-methyl-3-oxo-octanoyl-ACP + proton + Nicotinamide adenine dinucleotide phosphate - reduced ⇌ 7-methyl-3-hydroxy-octanoyl-ACP + Nicotinamide adenine dinucleotide phosphate | cytosol | 1.1.1.100 | SMU98_RS03905 | -
7-methyl-3-hydroxy-octanoyl-ACP hydro-lyase | 7-methyl-3-hydroxy-octanoyl-ACP → 7-methyl-trans-oct-2-enoyl-ACP + Water | cytosol | 4.2.1.59 | - | -
7-methyl-trans-oct-2-enoyl-ACPNAD+ oxidoreductase (A-specific) | 7-methyl-trans-oct-2-enoyl-ACP + proton + Nicotinamide adenine dinucleotide - reduced → 7-methyl-octanoyl-ACP + Nicotinamide adenine dinucleotide | cytosol | 1.3.1.9 | - | -
7-methyl-octanoyl-ACPmalonyl-[acyl-carrier-protein] C-acyltransferase (decarboxylating) | 7-methyl-octanoyl-ACP + proton + Malonyl-[acyl-carrier protein] → 9-methyl-3-oxo-decanoyl-ACP + acyl carrier protein + Carbon dioxide | cytosol | 2.3.1.41 | SMU98_RS03885 and SMU98_RS03910 | -
9-methyl-3-oxo-decanoyl-ACPNADP+ oxidoreductase | 9-methyl-3-oxo-decanoyl-ACP + proton + Nicotinamide adenine dinucleotide phosphate - reduced ⇌ 9-methyl-3-hydroxy-decanoyl-ACP + Nicotinamide adenine dinucleotide phosphate | cytosol | 1.1.1.100 | SMU98_RS03905 | -
9-methyl-3-hydroxy-decanoyl-ACP hydro-lyase | 9-methyl-3-hydroxy-decanoyl-ACP → 9-methyl-trans-dec-2-enoyl-ACP + Water | cytosol | 4.2.1.59 | - | -
9-methyl-trans-dec-2-enoyl-ACPNAD+ oxidoreductase (A-specific) | 9-methyl-trans-dec-2-enoyl-ACP + proton + Nicotinamide adenine dinucleotide - reduced → 9-methyl-decanoyl-ACP + Nicotinamide adenine dinucleotide | cytosol | 1.3.1.9 | - | -
9-methyl-decanoyl-ACPmalonyl-[acyl-carrier-protein] C-acyltransferase (decarboxylating) | 9-methyl-decanoyl-ACP + proton + Malonyl-[acyl-carrier protein] → 11-methyl-3-oxo-dodecanoyl-ACP + acyl carrier protein + Carbon dioxide | cytosol | 2.3.1.41 | SMU98_RS03885 and SMU98_RS03910 | -
11-methyl-3-oxo-dodecanoyl-ACPNADP+ oxidoreductase | 11-methyl-3-oxo-dodecanoyl-ACP + proton + Nicotinamide adenine dinucleotide phosphate - reduced ⇌ 11-methyl-3-hydroxy-dodecanoyl-ACP + Nicotinamide adenine dinucleotide phosphate | cytosol | 1.1.1.100 | SMU98_RS03905 | -
11-methyl-3-hydroxy-dodecanoyl-ACP hydro-lyase | 11-methyl-3-hydroxy-dodecanoyl-ACP → 11-methyl-trans-dodec-2-enoyl-ACP + Water | cytosol | 4.2.1.59 | - | -
11-methyl-trans-dodec-2-enoyl-ACPNAD+ oxidoreductase (A-specific) | 11-methyl-trans-dodec-2-enoyl-ACP + proton + Nicotinamide adenine dinucleotide - reduced → 11-methyl-dodecanoyl-ACP + Nicotinamide adenine dinucleotide | cytosol | 1.3.1.9 | - | -
11-methyl-dodecanoyl-ACPmalonyl-[acyl-carrier-protein] C-acyltransferase (decarboxylating) | 11-methyl-dodecanoyl-ACP + proton + Malonyl-[acyl-carrier protein] → 13-methyl-3-oxo-tetra-decanoyl-ACP + acyl carrier protein + Carbon dioxide | cytosol | 2.3.1.41 | SMU98_RS03885 and SMU98_RS03910 | -
13-methyl-3-oxo-tetra-decanoyl-ACPNADP+ oxidoreductase | 13-methyl-3-oxo-tetra-decanoyl-ACP + proton + Nicotinamide adenine dinucleotide phosphate - reduced ⇌ 13-methyl-3-hydroxy-tetra-decanoyl-ACP + Nicotinamide adenine dinucleotide phosphate | cytosol | 1.1.1.100 | SMU98_RS03905 | -
13-methyl-3-hydroxy-tetra-decanoyl-ACP hydro-lyase | 13-methyl-3-hydroxy-tetra-decanoyl-ACP → 13-methyl-trans-tetra-dec-2-enoyl-ACP + Water | cytosol | 4.2.1.59 | - | -
13-methyl-trans-tetra-dec-2-enoyl-ACPNAD+ oxidoreductase (A-specific) | 13-methyl-trans-tetra-dec-2-enoyl-ACP + proton + Nicotinamide adenine dinucleotide - reduced → 13-methyl-tetra-decanoyl-ACP + Nicotinamide adenine dinucleotide | cytosol | 1.3.1.9 | - | -
13-methyl-tetra-decanoyl-ACPmalonyl-[acyl-carrier-protein] C-acyltransferase (decarboxylating) | 13-methyl-tetra-decanoyl-ACP + proton + Malonyl-[acyl-carrier protein] → 15-methyl-3-oxo-hexa-decanoyl-ACP + acyl carrier protein + Carbon dioxide | cytosol | 2.3.1.41 | SMU98_RS03910 and SMU98_RS03885 | -
15-methyl-3-oxo-hexa-decanoyl-ACPNADP+ oxidoreductase | 15-methyl-3-oxo-hexa-decanoyl-ACP + proton + Nicotinamide adenine dinucleotide phosphate - reduced ⇌ 15-methyl-3-hydroxy-hexa-decanoyl-ACP + Nicotinamide adenine dinucleotide phosphate | cytosol | 1.1.1.100 | SMU98_RS03905 | -
15-methyl-3-hydroxy-hexa-decanoyl-ACP hydro-lyase | 15-methyl-3-hydroxy-hexa-decanoyl-ACP → 15-methyl-trans-hexa-dec-2-enoyl-ACP + Water | cytosol | 4.2.1.59 | - | -
15-methyl-trans-hexa-dec-2-enoyl-ACPNAD+ oxidoreductase (A-specific) | 15-methyl-trans-hexa-dec-2-enoyl-ACP + proton + Nicotinamide adenine dinucleotide - reduced → 15-methyl-hexa-decanoyl-ACP + Nicotinamide adenine dinucleotide | cytosol | 1.3.1.9 | - | -
4-methyl-3-oxo-hexanoyl-ACPmalonyl-[acyl-carrier-protein] C-acyltransferase (decarboxylating) | 2-methylbutanoyl-ACP,2-methylbutyryl-ACP + proton + Malonyl-[acyl-carrier protein] → 4-methyl-3-oxo-hexanoyl-ACP + acyl carrier protein + Carbon dioxide | cytosol | 2.3.1.41 | SMU98_RS03885 and SMU98_RS03910 | -
4-methyl-3-oxo-hexanoyl-ACPNADP+ oxidoreductase | 4-methyl-3-oxo-hexanoyl-ACP + proton + Nicotinamide adenine dinucleotide phosphate - reduced ⇌ 4-methyl-3-hydroxy-hexanoyl-ACP + Nicotinamide adenine dinucleotide phosphate | cytosol | 1.1.1.100 | SMU98_RS03905 | -
4-methyl-3-hydroxy-hexanoyl-ACP hydro-lyase | 4-methyl-3-hydroxy-hexanoyl-ACP → 4-methyl-trans-hex-2-enoyl-ACP + Water | cytosol | 4.2.1.59 | - | -
4-methyl-trans-hex-2-enoyl-ACPNAD+ oxidoreductase (A-specific) | 4-methyl-trans-hex-2-enoyl-ACP + proton + Nicotinamide adenine dinucleotide - reduced → 4-methyl-hexanoyl-ACP + Nicotinamide adenine dinucleotide | cytosol | 1.3.1.9 | - | -
4-methyl-hexanoyl-ACPmalonyl-[acyl-carrier-protein] C-acyltransferase (decarboxylating) | 4-methyl-hexanoyl-ACP + proton + Malonyl-[acyl-carrier protein] → 6-methyl-3-oxo-octanoyl-ACP + acyl carrier protein + Carbon dioxide | cytosol | 2.3.1.41 | SMU98_RS03885 and SMU98_RS03910 | -
6-methyl-3-oxo-octanoyl-ACPNADP+ oxidoreductase | 6-methyl-3-oxo-octanoyl-ACP + proton + Nicotinamide adenine dinucleotide phosphate - reduced ⇌ 6-methyl-3-hydroxy-octanoyl-ACP + Nicotinamide adenine dinucleotide phosphate | cytosol | 1.1.1.100 | SMU98_RS03905 | -
6-methyl-3-hydroxy-octanoyl-ACP hydro-lyase | 6-methyl-3-hydroxy-octanoyl-ACP → 6-methyl-trans-oct-2-enoyl-ACP + Water | cytosol | 4.2.1.59 | - | -
6-methyl-trans-oct-2-enoyl-ACPNAD+ oxidoreductase (A-specific) | 6-methyl-trans-oct-2-enoyl-ACP + proton + Nicotinamide adenine dinucleotide - reduced → 6-methyl-octanoyl-ACP + Nicotinamide adenine dinucleotide | cytosol | 1.3.1.9 | - | -
6-methyl-octanoyl-ACPmalonyl-[acyl-carrier-protein] C-acyltransferase (decarboxylating) | 6-methyl-octanoyl-ACP + proton + Malonyl-[acyl-carrier protein] → 8-methyl-3-oxo-decanoyl-ACP + acyl carrier protein + Carbon dioxide | cytosol | 2.3.1.41 | SMU98_RS03885 and SMU98_RS03910 | -
8-methyl-3-oxo-decanoyl-ACPNADP+ oxidoreductase | 8-methyl-3-oxo-decanoyl-ACP + proton + Nicotinamide adenine dinucleotide phosphate - reduced ⇌ 8-methyl-3-hydroxy-decanoyl-ACP + Nicotinamide adenine dinucleotide phosphate | cytosol | 1.1.1.100 | SMU98_RS03905 | -
8-methyl-3-hydroxy-decanoyl-ACP hydro-lyase | 8-methyl-3-hydroxy-decanoyl-ACP → 8-methyl-trans-dec-2-enoyl-ACP + Water | cytosol | 4.2.1.59 | - | -
8-methyl-trans-dec-2-enoyl-ACPNAD+ oxidoreductase (A-specific) | 8-methyl-trans-dec-2-enoyl-ACP + proton + Nicotinamide adenine dinucleotide - reduced → 8-methyl-decanoyl-ACP + Nicotinamide adenine dinucleotide | cytosol | 1.3.1.9 | - | -
8-methyl-decanoyl-ACPmalonyl-[acyl-carrier-protein] C-acyltransferase (decarboxylating) | 8-methyl-decanoyl-ACP + proton + Malonyl-[acyl-carrier protein] → 10-methyl-3-oxo-dodecanoyl-ACP + acyl carrier protein + Carbon dioxide | cytosol | 2.3.1.41 | SMU98_RS03885 and SMU98_RS03910 | -
10-methyl-3-oxo-dodecanoyl-ACPNADP+ oxidoreductase | 10-methyl-3-oxo-dodecanoyl-ACP + proton + Nicotinamide adenine dinucleotide phosphate - reduced ⇌ 10-methyl-3-hydroxy-dodecanoyl-ACP + Nicotinamide adenine dinucleotide phosphate | cytosol | 1.1.1.100 | SMU98_RS03905 | -
10-methyl-3-hydroxy-dodecanoyl-ACP hydro-lyase | 10-methyl-3-hydroxy-dodecanoyl-ACP → 10-methyl-trans-dodec-2-enoyl-ACP + Water | cytosol | 4.2.1.59 | - | -
10-methyl-trans-dodec-2-enoyl-ACPNAD+ oxidoreductase (A-specific) | 10-methyl-trans-dodec-2-enoyl-ACP + proton + Nicotinamide adenine dinucleotide - reduced → 10-methyl-dodecanoyl-ACP + Nicotinamide adenine dinucleotide | cytosol | 1.3.1.9 | - | -
10-methyl-dodecanoyl-ACPmalonyl-[acyl-carrier-protein] C-acyltransferase (decarboxylating) | 10-methyl-dodecanoyl-ACP + proton + Malonyl-[acyl-carrier protein] → 12-methyl-3-oxo-tetra-decanoyl-ACP + acyl carrier protein + Carbon dioxide | cytosol | 2.3.1.41 | SMU98_RS03885 and SMU98_RS03910 | -
12-methyl-3-oxo-tetra-decanoyl-ACPNADP+ oxidoreductase | 12-methyl-3-oxo-tetra-decanoyl-ACP + proton + Nicotinamide adenine dinucleotide phosphate - reduced ⇌ 12-methyl-3-hydroxy-tetra-decanoyl-ACP + Nicotinamide adenine dinucleotide phosphate | cytosol | 1.1.1.100 | SMU98_RS03905 | -
12-methyl-3-hydroxy-tetra-decanoyl-ACP hydro-lyase | 12-methyl-3-hydroxy-tetra-decanoyl-ACP → 12-methyl-trans-tetra-dec-2-enoyl-ACP + Water | cytosol | 4.2.1.59 | - | -
12-methyl-trans-tetra-dec-2-enoyl-ACPNAD+ oxidoreductase (A-specific) | 12-methyl-trans-tetra-dec-2-enoyl-ACP + proton + Nicotinamide adenine dinucleotide - reduced → 12-methyl-tetra-decanoyl-ACP + Nicotinamide adenine dinucleotide | cytosol | 1.3.1.9 | - | -
12-methyl-tetra-decanoyl-ACPmalonyl-[acyl-carrier-protein] C-acyltransferase (decarboxylating) | 12-methyl-tetra-decanoyl-ACP + proton + Malonyl-[acyl-carrier protein] → 14-methyl-3-oxo-hexa-decanoyl-ACP + acyl carrier protein + Carbon dioxide | cytosol | 2.3.1.41 | SMU98_RS03910 and SMU98_RS03885 | -
14-methyl-3-oxo-hexa-decanoyl-ACPNADP+ oxidoreductase | 14-methyl-3-oxo-hexa-decanoyl-ACP + proton + Nicotinamide adenine dinucleotide phosphate - reduced ⇌ 14-methyl-3-hydroxy-hexa-decanoyl-ACP + Nicotinamide adenine dinucleotide phosphate | cytosol | 1.1.1.100 | SMU98_RS03905 | -
14-methyl-3-hydroxy-hexa-decanoyl-ACP hydro-lyase | 14-methyl-3-hydroxy-hexa-decanoyl-ACP → 14-methyl-trans-hexa-dec-2-enoyl-ACP + Water | cytosol | 4.2.1.59 | - | -
14-methyl-trans-hexa-dec-2-enoyl-ACPNAD+ oxidoreductase (A-specific) | 14-methyl-trans-hexa-dec-2-enoyl-ACP + proton + Nicotinamide adenine dinucleotide - reduced → 14-methyl-hexa-decanoyl-ACP + Nicotinamide adenine dinucleotide | cytosol | 1.3.1.9 | - | -
4-methyl-pentanoyl-ACPmalonyl-[acyl-carrier-protein] C-acyltransferase (decarboxylating) | 4-methyl-pentanoyl-ACP + proton + Malonyl-[acyl-carrier protein] → 6-methyl-3-oxo-heptanoyl-ACP + acyl carrier protein + Carbon dioxide | cytosol | 2.3.1.41 | SMU98_RS03910 and SMU98_RS03885 | -
6-methyl-3-oxo-heptanoyl-ACPNADP+ oxidoreductase | 6-methyl-3-oxo-heptanoyl-ACP + proton + Nicotinamide adenine dinucleotide phosphate - reduced ⇌ 6-methyl-3-hydroxy-heptanoyl-ACP + Nicotinamide adenine dinucleotide phosphate | cytosol | 1.1.1.100 | SMU98_RS03905 | -
6-methyl-heptanoyl-ACPmalonyl-[acyl-carrier-protein] C-acyltransferase (decarboxylating) | 6-methyl-heptanoyl-ACP + proton + Malonyl-[acyl-carrier protein] → 8-methyl-3-oxo-nonanoyl-ACP + acyl carrier protein + Carbon dioxide | cytosol | 2.3.1.41 | SMU98_RS03885 and SMU98_RS03910 | -
8-methyl-3-oxo-nonanoyl-ACPNADP+ oxidoreductase | 8-methyl-3-oxo-nonanoyl-ACP + proton + Nicotinamide adenine dinucleotide phosphate - reduced ⇌ 8-methyl-3-hydroxy-nonanoyl-ACP + Nicotinamide adenine dinucleotide phosphate | cytosol | 1.1.1.100 | SMU98_RS03905 | -
8-methyl-nonanoyl-ACPmalonyl-[acyl-carrier-protein] C-acyltransferase (decarboxylating) | 8-methyl-nonanoyl-ACP + proton + Malonyl-[acyl-carrier protein] → 10-methyl-3-oxo-undecanoyl-ACP + acyl carrier protein + Carbon dioxide | cytosol | 2.3.1.41 | SMU98_RS03885 and SMU98_RS03910 | -
10-methyl-3-oxo-undecanoyl-ACPNADP+ oxidoreductase | 10-methyl-3-oxo-undecanoyl-ACP + proton + Nicotinamide adenine dinucleotide phosphate - reduced ⇌ 10-methyl-3-hydroxy-undecanoyl-ACP + Nicotinamide adenine dinucleotide phosphate | cytosol | 1.1.1.100 | SMU98_RS03905 | -
3-hydroxyacyl-CoA dehydratase (3-hydroxybutanoyl-CoA) | (S)-3-hydroxybutanoyl-CoA(4-) ⇌ crotonoyl-CoA(4-) + Water | cytosol | 4.2.1.17 | WP_002266578.1 | -
3-hydroxyacyl-CoA dehydratase (3-hydroxyisobutyryl-CoA) | 2-Methylprop-2-enoyl-CoA + Water → (S)-3-Hydroxyisobutyryl-CoA | cytosol | 4.2.1.17 | WP_002266578.1 | -
3-hydroxyacyl-CoA dehydratase (3-hydroxyoctanoyl-CoA) | (S)-3-Hydroxyoctanoyl-CoA ⇌ Water + trans-Oct-2-enoyl-CoA | cytosol | 4.2.1.17 | WP_002266578.1 | -
3-hydroxyacyl-CoA dehydratase (3-hydroxydecanoyl-CoA) | (S)-3-Hydroxydecanoyl-CoA ⇌ trans-Dec-2-enoyl-CoA + Water | cytosol | 4.2.1.17 | WP_002266578.1 | -
3-hydroxyacyl-CoA dehydratase (3-hydroxydodecanoyl-CoA) | (S)-3-Hydroxydodecanoyl-CoA ⇌ trans-Dodec-2-enoyl-CoA + Water | cytosol | 4.2.1.17 | WP_002266578.1 | -
3-hydroxyacyl-CoA dehydratase (3-hydroxytetradecanoyl-CoA) | (S)-3-Hydroxytetradecanoyl-CoA ⇌ Water + trans-Tetradec-2-enoyl-CoA | cytosol | 4.2.1.17 | WP_002266578.1 | -
3-hydroxyacyl-CoA dehydratase (3-hydroxyhexadecanoyl-CoA) | (S)-3-Hydroxyhexadecanoyl-CoA ⇌ Water + trans-Hexadec-2-enoyl-CoA | cytosol | 4.2.1.17 | WP_002266578.1 | -
2-Methylprop-2-enoyl-CoA (2-Methylbut-2-enoyl-CoA) | 2-methylcrotonoyl-CoA(4-) + Water ⇌ (2S,3S)-3-hydroxy-2-methylbutanoyl-CoA(4-) | cytosol | 4.2.1.17 | WP_002266578.1 | -
beta-ketoacyl-ACP synthase | Acetyl-ACP + proton + Malonyl-[acyl-carrier protein] → acyl carrier protein + Acetoacetyl-ACP + Carbon dioxide | cytosol | 2.3.1.41 | SMU98_RS03910 and SMU98_RS03885 | -
3-oxoacyl-[acyl-carrier-protein] reductase (n-C4:0) | Acetoacetyl-ACP + proton + Nicotinamide adenine dinucleotide phosphate - reduced ⇌ (3R)-3-Hydroxyacyl-[acyl-carrier protein] + Nicotinamide adenine dinucleotide phosphate | cytosol | 1.1.1.100 | SMU98_RS03905 | -
3-hydroxyacyl-[acyl-carrier-protein] dehydratase (n-C4:0) | (3R)-3-Hydroxyacyl-[acyl-carrier protein] → But-2-enoyl-[acyl-carrier protein] + Water | cytosol | 4.2.1.59 | - | -
enoyl-[acyl-carrier-protein] reductase (NADH) (n-C4:0) | But-2-enoyl-[acyl-carrier protein] + proton + Nicotinamide adenine dinucleotide - reduced → Butyryl-ACP (n-C4:0ACP) + Nicotinamide adenine dinucleotide | cytosol | 1.3.1.9 | - | -
3-oxoacyl-[acyl-carrier-protein] synthase (n-C6:0) | Butyryl-ACP (n-C4:0ACP) + proton + Malonyl-[acyl-carrier protein] → 3-Oxohexanoyl-[acyl-carrier protein] + acyl carrier protein + Carbon dioxide | cytosol | 2.3.1.41 | SMU98_RS03885 and SMU98_RS03910 | -
3-oxoacyl-[acyl-carrier-protein] reductase (n-C6:0) | 3-Oxohexanoyl-[acyl-carrier protein] + proton + Nicotinamide adenine dinucleotide phosphate - reduced ⇌ (R)-3-Hydroxyhexanoyl-[acyl-carrier protein] + Nicotinamide adenine dinucleotide phosphate | cytosol | 1.1.1.100 | SMU98_RS03905 | -
3-hydroxyacyl-[acyl-carrier-protein] dehydratase (n-C6:0) | (R)-3-Hydroxyhexanoyl-[acyl-carrier protein] → Water + trans-Hex-2-enoyl-[acyl-carrier protein] | cytosol | 4.2.1.59 | - | -
enoyl-[acyl-carrier-protein] reductase (NADH) (n-C6:0) | proton + Nicotinamide adenine dinucleotide - reduced + trans-Hex-2-enoyl-[acyl-carrier protein] → Hexanoyl-ACP (n-C6:0ACP) + Nicotinamide adenine dinucleotide | cytosol | 1.3.1.9 | - | -
3-oxoacyl-[acyl-carrier-protein] synthase (n-C8:0) | proton + Hexanoyl-ACP (n-C6:0ACP) + Malonyl-[acyl-carrier protein] → 3-Oxooctanoyl-[acyl-carrier protein] + acyl carrier protein + Carbon dioxide | cytosol | 2.3.1.41 | SMU98_RS03910 and SMU98_RS03885 | -
3-oxoacyl-[acyl-carrier-protein] reductase (n-C8:0) | 3-Oxooctanoyl-[acyl-carrier protein] + proton + Nicotinamide adenine dinucleotide phosphate - reduced ⇌ (R)-3-Hydroxyoctanoyl-[acyl-carrier protein] + Nicotinamide adenine dinucleotide phosphate | cytosol | 1.1.1.100 | SMU98_RS03905 | -
3-hydroxyacyl-[acyl-carrier-protein] dehydratase (n-C8:0) | (R)-3-Hydroxyoctanoyl-[acyl-carrier protein] → Water + trans-Oct-2-enoyl-[acyl-carrier protein] | cytosol | 4.2.1.59 | - | -
enoyl-[acyl-carrier-protein] reductase (NADH) (n-C8:0) | proton + Nicotinamide adenine dinucleotide - reduced + trans-Oct-2-enoyl-[acyl-carrier protein] → Nicotinamide adenine dinucleotide + Octanoyl-ACP (n-C8:0ACP) | cytosol | 1.3.1.9 | - | -
3-oxoacyl-[acyl-carrier-protein] synthase (n-C10:0) | proton + Malonyl-[acyl-carrier protein] + Octanoyl-ACP (n-C8:0ACP) → 3-Oxodecanoyl-[acyl-carrier protein] + acyl carrier protein + Carbon dioxide | cytosol | 2.3.1.41 | SMU98_RS03885 and SMU98_RS03910 | -
3-oxoacyl-[acyl-carrier-protein] reductase (n-C10:0) | 3-Oxodecanoyl-[acyl-carrier protein] + proton + Nicotinamide adenine dinucleotide phosphate - reduced ⇌ (R)-3-Hydroxydecanoyl-[acyl-carrier protein] + Nicotinamide adenine dinucleotide phosphate | cytosol | 1.1.1.100 | SMU98_RS03905 | -
3-hydroxyacyl-[acyl-carrier-protein] dehydratase (n-C10:0) | (R)-3-Hydroxydecanoyl-[acyl-carrier protein] → Water + trans-Dec-2-enoyl-[acyl-carrier protein] | cytosol | 4.2.1.59 | - | -
enoyl-[acyl-carrier-protein] reductase (NADH) (n-C10:0) | proton + Nicotinamide adenine dinucleotide - reduced + trans-Dec-2-enoyl-[acyl-carrier protein] → Decanoyl-ACP (n-C10:0ACP) + Nicotinamide adenine dinucleotide | cytosol | 1.3.1.9 | - | -
3-oxoacyl-[acyl-carrier-protein] synthase (n-C12:0) | Decanoyl-ACP (n-C10:0ACP) + proton + Malonyl-[acyl-carrier protein] → 3-Oxododecanoyl-[acyl-carrier protein] + acyl carrier protein + Carbon dioxide | cytosol | 2.3.1.41 | SMU98_RS03885 and SMU98_RS03910 | -
3-oxoacyl-[acyl-carrier-protein] reductase (n-C12:0) | 3-Oxododecanoyl-[acyl-carrier protein] + proton + Nicotinamide adenine dinucleotide phosphate - reduced ⇌ (R)-3-Hydroxydodecanoyl-[acyl-carrier protein] + Nicotinamide adenine dinucleotide phosphate | cytosol | 1.1.1.100 | SMU98_RS03905 | -
3-hydroxyacyl-[acyl-carrier-protein] dehydratase (n-C12:0) | (R)-3-Hydroxydodecanoyl-[acyl-carrier protein] → Water + trans-Dodec-2-enoyl-[acyl-carrier protein] | cytosol | 4.2.1.59 | - | -
enoyl-[acyl-carrier-protein] reductase (NADH) (n-C12:0) | proton + Nicotinamide adenine dinucleotide - reduced + trans-Dodec-2-enoyl-[acyl-carrier protein] → Dodecanoyl-ACP (n-C12:0ACP) + Nicotinamide adenine dinucleotide | cytosol | 1.3.1.9 | - | -
3-oxoacyl-[acyl-carrier-protein] synthase (n-C14:0) | Dodecanoyl-ACP (n-C12:0ACP) + proton + Malonyl-[acyl-carrier protein] → 3-Oxotetradecanoyl-[acyl-carrier protein] + acyl carrier protein + Carbon dioxide | cytosol | 2.3.1.41 | SMU98_RS03910 and SMU98_RS03885 | -
3-oxoacyl-[acyl-carrier-protein] reductase (n-C14:0) | 3-Oxotetradecanoyl-[acyl-carrier protein] + proton + Nicotinamide adenine dinucleotide phosphate - reduced ⇌ (R)-3-Hydroxytetradecanoyl-[acyl-carrier protein] + Nicotinamide adenine dinucleotide phosphate | cytosol | 1.1.1.100 | SMU98_RS03905 | -
3-hydroxyacyl-[acyl-carrier-protein] dehydratase (n-C14:0) | (R)-3-Hydroxytetradecanoyl-[acyl-carrier protein] → Water + trans-Tetradec-2-enoyl-[acyl-carrier protein] | cytosol | 4.2.1.59 | - | -
enoyl-[acyl-carrier-protein] reductase (NADH) (n-C14:0) | proton + Nicotinamide adenine dinucleotide - reduced + trans-Tetradec-2-enoyl-[acyl-carrier protein] → Myristoyl-ACP (n-C14:0ACP) + Nicotinamide adenine dinucleotide | cytosol | 1.3.1.9 | - | -
3-oxoacyl-[acyl-carrier-protein] synthase (n-C16:0) | proton + Malonyl-[acyl-carrier protein] + Myristoyl-ACP (n-C14:0ACP) → 3-Oxohexadecanoyl-[acyl-carrier protein] + acyl carrier protein + Carbon dioxide | cytosol | 2.3.1.41 | SMU98_RS03885 and SMU98_RS03910 | -
3-oxoacyl-[acyl-carrier-protein] reductase (n-C16:0) | 3-Oxohexadecanoyl-[acyl-carrier protein] + proton + Nicotinamide adenine dinucleotide phosphate - reduced ⇌ R-3-hydroxypalmitoyl-[acyl-carrier protein] + Nicotinamide adenine dinucleotide phosphate | cytosol | 1.1.1.100 | SMU98_RS03905 | -
3-hydroxyacyl-[acyl-carrier-protein] dehydratase (n-C16:0) | R-3-hydroxypalmitoyl-[acyl-carrier protein] → Water + trans-Hexadec-2-enoyl-[acyl-carrier protein] | cytosol | 4.2.1.59 | - | -
enoyl-[acyl-carrier-protein] reductase (NADH) (n-C16:0) | proton + Nicotinamide adenine dinucleotide - reduced + trans-Hexadec-2-enoyl-[acyl-carrier protein] → Nicotinamide adenine dinucleotide + Palmitoyl-ACP (n-C16:0ACP) | cytosol | 1.3.1.9 | - | -
3-oxoacyl-[acyl-carrier-protein] synthase (n-C18:0) | proton + Malonyl-[acyl-carrier protein] + Palmitoyl-ACP (n-C16:0ACP) → 3-Oxooctadecanoyl-[acyl-carrier protein] + acyl carrier protein + Carbon dioxide | cytosol | 2.3.1.41 | SMU98_RS03885 and SMU98_RS03910 | -
3-oxoacyl-[acyl-carrier-protein] reductase (n-C18:0) | 3-Oxooctadecanoyl-[acyl-carrier protein] + proton + Nicotinamide adenine dinucleotide phosphate - reduced ⇌ (R)-3-Hydroxyoctadecanoyl-[acyl-carrier protein] + Nicotinamide adenine dinucleotide phosphate | cytosol | 1.1.1.100 | SMU98_RS03905 | -
3-hydroxyacyl-[acyl-carrier-protein] dehydratase (n-C18:0) | (R)-3-Hydroxyoctadecanoyl-[acyl-carrier protein] → Water + trans-octadec-2-enoyl-[acyl-carrier protein] | cytosol | 4.2.1.59 | - | -
enoyl-[acyl-carrier-protein] reductase (NADH) (n-C18:0) | proton + Nicotinamide adenine dinucleotide - reduced + trans-octadec-2-enoyl-[acyl-carrier protein] → Nicotinamide adenine dinucleotide + Octadecanoyl-ACP (n-C18:0ACP) | cytosol | 1.3.1.9 | - | -
Palmitoyl Coenzyme A Hydrolase | docosanoylcoa + Water ⇌ Coenzyme A + Behenic acid + proton | cytosol | - | WP_002307591.1 or SMU98_RS01670 | -
Palmitoyl Coenzyme A Hydrolase | Water + tetracosanoyl-CoA (n-C24:0CoA) ⇌ Coenzyme A + proton + lignocerate | cytosol | 3.1.2.2 | WP_002307591.1 or SMU98_RS01670 | -
RE3237 | Water + nervonyl coenzyme A ⇌ Coenzyme A + proton + nervonate | cytosol | - | SMU98_RS01670 or WP_002307591.1 | -
RE3238 | 11-cis-eicosenoyl-CoA + Water ⇌ Eicosenoic acid + Coenzyme A + proton | cytosol | - | WP_002307591.1 or SMU98_RS01670 | -
RE3239 | cis-13-docosenoyl-CoA + Water ⇌ Coenzyme A + docosenoic acid (C22:1) + proton | cytosol | - | WP_002307591.1 or SMU98_RS01670 | -